Organism: Homo sapiens
Category: Metabolite Pathway / Metabolic

## Summary
A triglyceride (TG, triacylglycerol, TAG, or triacylglyceride) is an ester derived from glycerol and three fatty acids. Triglycerides are the main constituents of body fat in humans and other animals, as well as vegetable fat. They are also present in the blood to enable the bidirectional transference of adipose fat and blood glucose from the liver, and are a major component of human skin oils. (Wikipedia) De novo biosynthesis of triglycerides is also known as the phosphatidic acid pathway, and it is mainly associated with the liver and adipose tissue. All membrane-localized enzymes are coloured dark green in the image. First, dihydroxyacetone phosphate (or glycerone phosphate) from glycolysis is used by the cytosolic enzyme glycerol-3-phosphate dehydrogenase [NAD(+)] to synthesize sn-glycerol 3-phosphate. Second, the mitochondrial outer membrane enzyme glycerol-3-phosphate acyltransferase esterifies an acyl-group to the sn-1 position of sn-glycerol 3-phosphate to form 1-acyl-sn-glycerol 3-phosphate (lysophosphatidic acid or LPA). The next three steps are localized to the endoplasmic reticulum membrane. The enzyme 1-acyl-sn-glycerol-3-phosphate acyltransferase converts LPA into phosphatidic acid (1,2-diacyl-sn-glycerol 3-phosphate) by esterifying an acyl-group to the sn-2 position of the glycerol backbone. Next, magnesium-dependent phosphatidate phosphatase catalyzes the conversion of phosphatidic acid into diacylglycerol. Last, the enzyme diacylglycerol O-acyltransferase synthesizes triacylglycerol from diacylglycerol and a fatty acyl-CoA.

## Reactions and transport
1. NADH + Dihydroxyacetone phosphate + Hydrogen Ion => NAD + Glycerol 3-phosphate; enzyme: Glycerol-3-phosphate dehydrogenase [NAD(+)], cytoplasmic (GPD1)
2. Isoheneicosanoyl-CoA + Glycerol 3-phosphate => Coenzyme A + LPA(i-21:0/0:0); enzyme: Glycerol-3-phosphate acyltransferase 1, mitochondrial (GPAM)
3. Anteisoheneicosanoyl-CoA + LPA(i-21:0/0:0) => Coenzyme A + PA(i-21:0/a-21:0); enzyme: 1-acyl-sn-glycerol-3-phosphate acyltransferase alpha (AGPAT1)
4. Water + PA(i-21:0/a-21:0) => DG(i-21:0/a-21:0/0:0) + Phosphate; enzyme: Phosphatidate phosphatase LPIN1 (LPIN1)
5. Nonadecanoyl-CoA + DG(i-21:0/a-21:0/0:0) => Coenzyme A + TG(i-21:0/a-21:0/19:0); enzyme: Diacylglycerol O-acyltransferase 1 (DGAT1)

## Linked pathways
Glycolysis via Dihydroxyacetone phosphate

## Proteins
Glycerol-3-phosphate acyltransferase 1, mitochondrial (GPAM, Q9HCL2); Glycerol-3-phosphate dehydrogenase [NAD(+)], cytoplasmic (GPD1, P21695); 1-acyl-sn-glycerol-3-phosphate acyltransferase alpha (AGPAT1, Q99943); Diacylglycerol O-acyltransferase 1 (DGAT1, O75907); Phosphatidate phosphatase LPIN1 (LPIN1, Q14693)

## Metabolites
Anteisoheneicosanoyl-CoA; Coenzyme A; DG(i-21:0/a-21:0/0:0); Dihydroxyacetone phosphate; Glycerol 3-phosphate; Hydrogen Ion; Isoheneicosanoyl-CoA; LPA(i-21:0/0:0); NAD; NADH; Nonadecanoyl-CoA; PA(i-21:0/a-21:0); Phosphate; TG(i-21:0/a-21:0/19:0); Water

## References
PMID 18238778, PMID 21873652, PMID 16214399, PMID 8944226, PMID 24549054, PMID 7772607, PMID 14702039, PMID 17974005

Pathway: De Novo Triacylglycerol Biosynthesis TG(i-21:0/a-21:0/19:0) (SMP0041180, PW042084)